Peptide metabolism in Lactococcus lactis subsp lactis YF11
Subsystem of AGORA2 Lactococcus lactis subsp lactis YF11, a genome-scale metabolic model of Lactococcus lactis subsp lactis YF11, version 2.01. It holds 18 reactions and 2 genes.
Reactions are grouped by the subsystem they have in other AGORA2 strains.

- L-alanyl-L-aspartate + Water <=> L-alanine + L-aspartate in the cytoplasm. Hydrolysis of L-alanyl-L-aspartate (EC 3.4.11.23), encoded by OUA_RS0102720 or OUA_RS0103240.
- L-alanyl-L-glutamine + Water <=> L-alanine + L-glutamine in the cytoplasm. Hydrolysis of L-alanyl-L-glutamine (EC 3.4.11.23), encoded by OUA_RS0102720 or OUA_RS0103240.
- L-alanyl-L-glutamate + Water <=> L-alanine + L-glutamate in the cytoplasm. Hydrolysis of L-alanyl-L-glutamate (EC 3.4.11.23), encoded by OUA_RS0102720 or OUA_RS0103240.
- L-alanylglycine + Water <=> L-alanine + Glycine in the cytoplasm. Hydrolysis of L-alanylglycine (EC 3.4.11.23), encoded by OUA_RS0102720 or OUA_RS0103240.
- L-alanyl-L-histidine + Water <=> L-alanine + L-histidine in the cytoplasm. Hydrolysis of L-alanyl-L-histidine (EC 3.4.11.23), encoded by OUA_RS0102720 or OUA_RS0103240.
- L-alanyl-L-leucine + Water <=> L-alanine + L-leucine in the cytoplasm. Hydrolysis of L-alanyl-L-leucine (EC 3.4.11.23), encoded by OUA_RS0102720 or OUA_RS0103240.
- L-alanyl-L-threonine + Water <=> L-alanine + L-threonine in the cytoplasm. Hydrolysis of L-alanyl-L-threonine (EC 3.4.11.23), encoded by OUA_RS0102720 or OUA_RS0103240.
- Water + L-methionyl-L-alanine <=> L-alanine + L-methionine in the cytoplasm. Hydrolysis of L-methionyl-L-alanine (EC 3.4.11.23), encoded by OUA_RS0102720 or OUA_RS0103240.
- Glycyl-L-methionine + Water <=> Glycine + L-methionine in the cytoplasm. Hydrolysis of Glycyl-L-methionine (EC 3.4.11.23), encoded by OUA_RS0102720 or OUA_RS0103240.
- Glycyl-L-asparagine + Water <=> L-asparagine + Glycine in the cytoplasm. Hydrolysis of Glycyl-L-asparagine (EC 3.4.11.23), encoded by OUA_RS0102720 or OUA_RS0103240.
- Glycyl-L-aspartate + Water <=> L-aspartate + Glycine in the cytoplasm. Hydrolysis of Glycyl-L-aspartate (EC 3.4.11.23), encoded by OUA_RS0102720 or OUA_RS0103240.
- Glycyl-L-glutamine + Water <=> L-glutamine + Glycine in the cytoplasm. Hydrolysis of Glycyl-L-glutamine (EC 3.4.11.23), encoded by OUA_RS0102720 or OUA_RS0103240.
- Glycyl-L-glutamate + Water <=> L-glutamate + Glycine in the cytoplasm. Hydrolysis of Glycyl-L-glutamate (EC 3.4.11.23), encoded by OUA_RS0102720 or OUA_RS0103240.
- Glycylleucine + Water <=> Glycine + L-leucine in the cytoplasm. Hydrolysis of Glycylleucine (EC 3.4.11.2), encoded by OUA_RS0102720 or OUA_RS0103240.
- Glycylphenylalanine + Water <=> Glycine + L-phenylalanine in the cytoplasm. Hydrolysis of Glycylphenylalanine (EC 3.4.11.2), encoded by OUA_RS0102720 or OUA_RS0103240.
- Glycylproline + Water <=> Glycine + L-proline in the cytoplasm. Hydrolysis of Prolylglycine (EC 3.4.13.18), encoded by OUA_RS0102720 or OUA_RS0103240.
- Glycyl-L-tyrosine + Water <=> Glycine + L-tyrosine in the cytoplasm. Hydrolysis of Glycyl-L-tyrosine (EC 3.4.11.23), encoded by OUA_RS0102720 or OUA_RS0103240.
- Gly-Cys + Water => L-cysteine + Glycine in the cytoplasm. Gly-Cys aminopeptidase, encoded by OUA_RS0102720 or OUA_RS0103240.